Generated by homology with MetaCyc database (JunGeng/Microbiota-D3): NAD/NADP-NADH/NADPH cytosolic interconversion (yeast)
Organism: Clostridiales bacterium
5 reactions and 5 genes.

reaction | equation | compartment | EC | gene rule | PMID
glucose-6-phosphate dehydrogenase;glucose-6-phosphate 1-dehydrogenase;NADP+-dependent glucose-6-phosphate dehydrogenase | D-glucose-6-phosphate + NADP+ → 6-phospho D-glucono-1,5-lactone + NADPH + H+ | system | 1.1.1.49 | WP_040382133.1 | -
acetaldehyde:NADP+ oxidoreductase;acetaldehyde dehydrogenase | acetaldehyde + NADP+ + H2O → acetate + NADPH + 2 H+ | system | 1.2.1.4 | WP_008723180.1 or WP_008724258.1 | -
isocitrate dehydrogenase;NADP-dependent isocitrate dehydrogenase;NADP+-dependent isocitrate dehydrogenase | NADP+ + D-threo-isocitrate ⇌ 2-oxoglutarate + CO2 + NADPH | system | 1.1.1.42 | WP_008716863.1 | -
NADH kinase | ATP + NADH → ADP + NADPH + H+ | system | 2.7.1.86 | WP_008718050.1 | -
NAD kinase;NAD(+) kinase | ATP + NAD+ → ADP + NADP+ + H+ | system | 2.7.1.23 | WP_008718050.1 | -